A KEGG organism pathway
Organism: Cinclus cinclus (white-throated dipper) (Eukaryotes > Animals > Birds > Passeriformes)
The steps and any description are KEGG's general ones. This genome's genes are matched to them by orthology.
Only part of this genome's gene assignments is listed here.

## Reaction sequence 1 (genes listed for only part of it)
Step 1: UDP-N-acetyl-alpha-D-glucosamine => N-Acetyl-D-mannosamine. UDP-N-acetyl-alpha-D-glucosamine + H2O <=> N-Acetyl-D-mannosamine + UDP (R00414, EC 3.2.1.183). Catalysed by bifunctional UDP-N-acetylglucosamine 2-epimerase / N-acetylmannosamine kinase: GNE (134056462).
Step 2: N-Acetyl-D-mannosamine => N-Acetyl-D-mannosamine 6-phosphate. ATP + N-Acetyl-D-mannosamine <=> ADP + N-Acetyl-D-mannosamine 6-phosphate (R02705, EC 2.7.1.60). Catalysed by bifunctional UDP-N-acetylglucosamine 2-epimerase / N-acetylmannosamine kinase: GNE.
Step 3: N-Acetyl-D-mannosamine 6-phosphate => N-Acetylneuraminate 9-phosphate. N-Acetylneuraminate 9-phosphate + Orthophosphate <=> N-Acetyl-D-mannosamine 6-phosphate + Phosphoenolpyruvate + H2O (R04435, EC 2.5.1.56, 2.5.1.57). Catalysed by sialic acid synthase: NANS (134056231).
Step 4: N-Acetylneuraminate 9-phosphate => N-Acetylneuraminate. N-Acetylneuraminate 9-phosphate + H2O <=> N-Acetylneuraminate + Orthophosphate (R01805, EC 3.1.3.29). Catalysed by N-acylneuraminate-9-phosphatase: NANP (134042095).
Step 5: N-Acetylneuraminate <=> CMP-N-acetylneuraminate. CTP + N-Acetylneuraminate <=> Diphosphate + CMP-N-acetylneuraminate (R01117, EC 2.7.7.43). Catalysed by N-acylneuraminate/3-deoxy-D-glycero-D-galacto-nononate cytidylyltransferase: CMAS (134042971).
Step 6: CMP-N-acetylneuraminate <=> CMP-N-glycoloylneuraminate. Reaction R01115.

## Reaction sequence 2
Step 1: D-Fructose 6-phosphate => D-Glucosamine 6-phosphate. L-Glutamine + D-Fructose 6-phosphate <=> L-Glutamate + D-Glucosamine 6-phosphate (R00768, EC 2.6.1.16). Catalysed by glutamine---fructose-6-phosphate transaminase (isomerizing): GFPT2 (134049489), GFPT1 (134054778).
Step 2: D-Glucosamine 6-phosphate => N-Acetyl-D-glucosamine 6-phosphate. Acetyl-CoA + D-Glucosamine 6-phosphate <=> CoA + N-Acetyl-D-glucosamine 6-phosphate (R02058, EC 2.3.1.4). Catalysed by glucosamine-phosphate N-acetyltransferase: GNPNAT1 (134045304).
Step 3: N-Acetyl-D-glucosamine 6-phosphate <=> N-Acetyl-alpha-D-glucosamine 1-phosphate (R08193, EC 5.4.2.3). Catalysed by phosphoacetylglucosamine mutase: PGM3 (134042455).
Step 4: N-Acetyl-alpha-D-glucosamine 1-phosphate => UDP-N-acetyl-alpha-D-glucosamine. UTP + N-Acetyl-alpha-D-glucosamine 1-phosphate <=> Diphosphate + UDP-N-acetyl-alpha-D-glucosamine (R00416, EC 2.7.7.23). Catalysed by UDP-N-acetylglucosamine/UDP-N-acetylgalactosamine diphosphorylase: UAP1 (134046814), UAP1L1 (134051618).

## Reaction sequence 3
Step 1: alpha-D-Glucose => alpha-D-Glucose 6-phosphate. ATP + alpha-D-Glucose <=> ADP + alpha-D-Glucose 6-phosphate (R01786, EC 2.7.1.1, 2.7.1.2). Catalysed by hexokinase: 134046293, 134046294, HK3 (134049848), 134054619; glucokinase: GCK (134054631).
Step 2: alpha-D-Glucose 6-phosphate => D-Glucose 1-phosphate. D-Glucose 1-phosphate <=> alpha-D-Glucose 6-phosphate (R00959, EC 5.4.2.2). Catalysed by phosphoglucomutase: PGM1 (134046990); phosphoglucomutase / phosphopentomutase: PGM2 (134044294).
Step 3: D-Glucose 1-phosphate => UDP-glucose. UTP + D-Glucose 1-phosphate <=> Diphosphate + UDP-glucose (R00289, EC 2.7.7.9). Catalysed by UTP--glucose-1-phosphate uridylyltransferase: UGP2 (134042780).

## Reaction sequence 4
Step 1: D-Mannose => D-Mannose 6-phosphate. ATP + D-Mannose <=> ADP + D-Mannose 6-phosphate (R01326, EC 2.7.1.1). Catalysed by hexokinase: 134046293, 134046294, HK3, 134054619.
Step 2: D-Mannose 6-phosphate <=> D-Mannose 1-phosphate (R01818, EC 5.4.2.8). Catalysed by phosphomannomutase: PMM1 (134043228), PMM2 (134050454).
Step 3: D-Mannose 1-phosphate => GDP-mannose. GTP + D-Mannose 1-phosphate <=> Diphosphate + GDP-mannose (R00885, EC 2.7.7.13). Catalysed by mannose-1-phosphate guanylyltransferase: GMPPA (134047364), GMPPB (134048671).

## Reaction sequence 5
Step 1: alpha-D-Galactose => alpha-D-Galactose 1-phosphate. ATP + alpha-D-Galactose <=> ADP + alpha-D-Galactose 1-phosphate (R01092, EC 2.7.1.6). Catalysed by galactokinase: GALK1 (134052053).
Step 2: alpha-D-Galactose 1-phosphate => UDP-alpha-D-galactose. UDP-glucose + alpha-D-Galactose 1-phosphate <=> D-Glucose 1-phosphate + UDP-alpha-D-galactose (R00955, EC 2.7.7.12). Catalysed by UDPglucose--hexose-1-phosphate uridylyltransferase: GALT (134056719).

## Reaction sequence 6
Step 1: GDP-mannose => GDP-4-dehydro-6-deoxy-D-mannose. GDP-mannose <=> GDP-4-dehydro-6-deoxy-D-mannose + H2O (R00888, EC 4.2.1.47). Catalysed by GDPmannose 4,6-dehydratase: GMDS (134047912).
Step 2: GDP-4-dehydro-6-deoxy-D-mannose => GDP-L-fucose. GDP-L-fucose + NADP+ <=> GDP-4-dehydro-6-deoxy-D-mannose + NADPH + H+ (R05692, EC 1.1.1.271). Catalysed by GDP-L-fucose synthase: GFUS (134050989).

## Reaction sequence 7
Step 1: L-Fucose => L-Fucose 1-phosphate. ATP + L-Fucose <=> ADP + L-Fucose 1-phosphate (R03161, EC 2.7.1.52). Catalysed by fucokinase: FCSK (134048300).
Step 2: L-Fucose 1-phosphate => GDP-L-fucose. GTP + L-Fucose 1-phosphate <=> Diphosphate + GDP-L-fucose (R01951, EC 2.7.7.30). Catalysed by fucose-1-phosphate guanylyltransferase: FPGT (134047035).

## Reaction sequence 8 (genes listed for only part of it)
Step 1: UDP-glucose => UDP-glucuronate. UDP-glucose + H2O + 2 NAD+ <=> UDP-glucuronate + 2 NADH + 2 H+ (R00286, EC 1.1.1.22). Catalysed by UDPglucose 6-dehydrogenase: UGDH (134044305).
Step 2: UDP-glucuronate => UDP-D-xylose. UDP-glucuronate <=> UDP-D-xylose + CO2 (R01384, EC 4.1.1.35). Catalysed by UDP-glucuronate decarboxylase: UXS1 (134058006).
Step 3: UDP-D-xylose <=> UDP-L-arabinose. Reaction R01473.

## Further reactions
* dTDP-glucose => dTDP-4-oxo-6-deoxy-D-glucose. dTDP-glucose <=> dTDP-4-oxo-6-deoxy-D-glucose + H2O (R06513, EC 4.2.1.46). Catalysed by dTDP-glucose 4,6-dehydratase: TGDS (134041282).
* D-Fructose 6-phosphate <=> D-Mannose 6-phosphate. D-Mannose 6-phosphate <=> D-Fructose 6-phosphate (R00772, EC 5.3.1.8). Catalysed by mannose-6-phosphate isomerase: MPI (134049107).
* N-Acetyl-alpha-D-galactosamine 1-phosphate => UDP-N-acetyl-D-galactosamine. UTP + N-Acetyl-alpha-D-galactosamine 1-phosphate <=> Diphosphate + UDP-N-acetyl-D-galactosamine (R10183, EC 2.7.7.83). Catalysed by UDP-N-acetylglucosamine/UDP-N-acetylgalactosamine diphosphorylase: UAP1, UAP1L1.
* D-Mannose 6-phosphate => 3-Deoxy-D-glycero-D-galacto-non-2-ulopyranosonate 9-phosphate. Phosphoenolpyruvate + D-Mannose 6-phosphate + H2O <=> 3-Deoxy-D-glycero-D-galacto-non-2-ulopyranosonate 9-phosphate + Orthophosphate (R11439, EC 2.5.1.132). Catalysed by sialic acid synthase: NANS.
* 3-Deoxy-D-glycero-D-galacto-non-2-ulopyranosonate => CMP-3-deoxy-D-glycero-D-galacto-non-2-ulopyranosonate. CTP + 3-Deoxy-D-glycero-D-galacto-non-2-ulopyranosonate <=> Diphosphate + CMP-3-deoxy-D-glycero-D-galacto-non-2-ulopyranosonate (R11441, EC 2.7.7.92). Catalysed by N-acylneuraminate/3-deoxy-D-glycero-D-galacto-nononate cytidylyltransferase: CMAS.
* myo-Inositol => D-Glucuronate. myo-Inositol + Oxygen <=> D-Glucuronate + H2O (R01184, EC 1.13.99.1). Catalysed by inositol oxygenase: MIOX (134043840).
* N-Acetyl-D-glucosamine => N-Acetyl-D-glucosamine 6-phosphate. ATP + N-Acetyl-D-glucosamine <=> ADP + N-Acetyl-D-glucosamine 6-phosphate (R01201, EC 2.7.1.59). Catalysed by N-acetylglucosamine kinase: NAGK (134044187).
* UDP-glucose <=> UDP-alpha-D-galactose (R00291, EC 5.1.3.2). Catalysed by UDP-glucose 4-epimerase: GALE (134053885).
* alpha-D-Glucose 6-phosphate <=> D-Fructose 6-phosphate (R13199, EC 5.3.1.9). Catalysed by glucose-6-phosphate isomerase: GPI (134048229).
* D-Fructose => D-Fructose 6-phosphate. ATP + D-Fructose <=> ADP + D-Fructose 6-phosphate (R00760, EC 2.7.1.1). Catalysed by hexokinase: 134046293, 134046294, HK3, 134054619.
* D-Glucosamine => D-Glucosamine 6-phosphate. ATP + D-Glucosamine <=> ADP + D-Glucosamine 6-phosphate (R01961, EC 2.7.1.1). Catalysed by hexokinase: 134046293, 134046294, HK3, 134054619.
* N-Acetyl-D-galactosamine => N-Acetyl-alpha-D-galactosamine 1-phosphate. N-Acetyl-D-galactosamine + ATP <=> N-Acetyl-alpha-D-galactosamine 1-phosphate + ADP (R08967, EC 2.7.1.157). Catalysed by N-acetylgalactosamine kinase: GALK2 (134049232).

The pathway described above: Biosynthesis of nucleotide sugars - Cinclus cinclus (white-throated dipper)
KEGG pathway ccic01250
Class: Pathway map

## Modules complete in this genome
* UDP-Glc biosynthesis, Glc => UDP-Glc (M00549)
* UDP-Gal biosynthesis, Gal => UDP-Gal (M00554)
* UDP-GlcNAc biosynthesis, eukaryotes, Fru-6P => UDP-GlcNAc (M00892)
* CMP-Neu5Ac/Neu5Gc biosynthesis, animals, UDP-GlcNAc => CMP-Neu5Ac => CMP-Neu5Gc (M00955)
* GDP-L-Fuc biosynthesis, GDP-Man => GDP-L-Fuc (M01016)
* UDP-GlcNAc biosynthesis, GlcNAc => UDP-GlcNAc (M01003)
* GDP-Man biosynthesis, Man => GDP-Man (M01015)
* GDP-L-Fuc biosynthesis, L-Fuc => GDP-L-Fuc (M01001)
* GDP-Man biosynthesis, Fru-6P => GDP-Man (M01000)
